One subsystem of EMBL GEMs Paenibacillus barengoltzii G22, a genome-scale metabolic model of Paenibacillus barengoltzii G22: 83 reactions and 80 genes.
The model file names no subsystems; reactions are grouped by the subsystem or pathway that their identifiers have in BiGG, VMH, KEGG or MetaCyc, so a group may be only a fragment of its pathway.

- H+ + NADH + 2-Dehydro-D-gluconate → D-Gluconate + NAD+ in the cytosol. 2-dehydro-D-gluconate reductase (NADH), encoded by C812_RS12630.
- 5-Dehydro-D-gluconate + H+ + NADPH ⇌ D-Gluconate + NADP+ in the cytosol. 5-dehydro-D-gluconate reductase (EC 1.1.1.69), encoded by C812_RS19230.
- H+ + NADPH + 2-Dehydro-D-gluconate → D-Gluconate + NADP+ in the cytosol. 2-dehydro-D-gluconate reductase (NADPH) (EC 1.1.1.215), encoded by C812_RS12630.
- H2O + 2-Hydroxyhepta-2-4-dienedioate → 2,4-Dihydroxyhept-2-enedioate in the cytosol. 2hh24dd hydratase, no gene assigned.
- 2,4-Dihydroxyhept-2-enedioate → Pyruvate + Succinic semialdehyde in the cytosol. 2,4-dihydroxyhept-2-ene-1,7-dioic acid aldolase (EC 4.1.2.52), encoded by C812_RS14450.
- N-acetylmuramate 6-phosphate + H2O → N-Acetyl-D-glucosamine 6-phosphate + D-Lactate in the cytosol. N-acetylmuramate 6-phosphate hydrolase (EC 4.2.1.126), encoded by murQ.
- N-Acetyl-D-glucosamine 6-phosphate + H2O → Acetate + D-Glucosamine 6-phosphate in the cytosol. N-acetylglucosamine-6-phosphate deacetylase (EC 3.5.1.25), encoded by nagA.
- D-Glucosamine 6-phosphate + H2O → D-Fructose 6-phosphate + Ammonium in the cytosol. Glucosamine-6-phosphate deaminase (EC 3.5.99.6), encoded by nagB.
- D-Mannitol 1-phosphate + NAD+ ⇌ D-Fructose 6-phosphate + H+ + NADH in the cytosol. Mannitol-1-phosphate 5-dehydrogenase (EC 1.1.1.17), encoded by C812_RS02915.
- D-Mannose 6-phosphate ⇌ D-Fructose 6-phosphate in the cytosol. Mannose-6-phosphate isomerase (EC 5.3.1.8), encoded by manA.
- NAD+ + D-Sorbitol 6-phosphate ⇌ D-Fructose 6-phosphate + H+ + NADH in the cytosol. Sorbitol-6-phosphate dehydrogenase (EC 1.1.1.140), encoded by C812_RS03625.
- N-Acetyl-D-mannosamine 6-phosphate ⇌ N-Acetyl-D-glucosamine 6-phosphate in the cytosol. N-acetylmannosamine 6-phosphate epimerase (EC 5.1.3.9), no gene assigned.
- D-Altronate → 2-Dehydro-3-deoxy-D-gluconate + H2O in the cytosol. Altronate hydrolase (EC 4.2.1.7), encoded by C812_RS03190.
- 2-Dehydro-3-deoxy-D-gluconate + ATP → 2-Dehydro-3-deoxy-D-gluconate 6-phosphate + ADP + H+ in the cytosol. 2-dehydro-3-deoxygluconokinase (EC 2.7.1.45), encoded by C812_RS03495 or C812_RS03905.
- N-Acetyl-D-mannosamine + ATP → N-Acetyl-D-mannosamine 6-phosphate + ADP + H+ in the cytosol. N-acetyl-D-mannosamine kinase (EC 2.7.1.60), encoded by hprK.
- D Arabinose ⇌ D-Ribulose in the cytosol. L-fucose isomerase (EC 5.3.1.3), encoded by C812_RS03580 or mutS.
- L-Arabinose ⇌ L-Ribulose in the cytosol. L-arabinose isomerase (EC 5.3.1.4), encoded by araA.
- ATP + L-Ribulose → ADP + H+ + L-Ribulose 5-phosphate in the cytosol. L-ribulokinase (L-ribulose) (EC 2.7.1.16), encoded by C812_RS03685.
- L-Ribulose 5-phosphate ⇌ D-Xylulose 5-phosphate in the cytosol. L-ribulose-phosphate 4-epimerase (EC 5.1.3.4), encoded by araD.
- L-ascorbate-6-phosphate + H2O → 3-keto-L-gulonate-6-phosphate + H+ in the cytosol. L-ascorbate 6-phosphate lactonase (EC 3.1.1.-), encoded by C812_RS00915 or C812_RS19745 or WP_028540415.1.
- 3-keto-L-gulonate-6-phosphate + H+ → CO2 + L-Xylulose 5-phosphate in the cytosol. 3-keto-L-gulonate 6-phosphate decarboxylase (EC 4.1.1.85), no gene assigned.
- L-Xylulose 5-phosphate → L-Ribulose 5-phosphate in the cytosol. L-xylulose 5-phosphate 3-epimerase (EC 5.1.3.22), encoded by araD.
- H2O + Cyclic diguanosine monophosphate → H+ + 5-Phosphoguanylyl(3->5)guanosine in the cytosol. 3,5-cyclic-nucleotide phosphodiesterase, encoded by C812_RS10795 or C812_RS11890 or C812_RS12280 or WP_016313632.1 or C812_RS15995 or C812_RS16415 or C812_RS16425 or C812_RS19110.
- ATP + Deoxyribose → 2-Deoxy-D-ribose 5-phosphate + ADP + H+ in the cytosol. Deoxyribokinase (EC 2.7.1.15), encoded by rbsK.
- 2-Deoxy-D-ribose 5-phosphate → Acetaldehyde + Glyceraldehyde 3-phosphate in the cytosol. Deoxyribose-phosphate aldolase (EC 4.1.2.4), encoded by WP_016310810.1.
- D-Tagatose 1,6-biphosphate ⇌ Dihydroxyacetone phosphate + Glyceraldehyde 3-phosphate in the cytosol. Tagatose-bisphosphate aldolase (EC 4.1.2.40), no gene assigned.
- L-Fuculose 1-phosphate ⇌ Dihydroxyacetone phosphate + L-Lactaldehyde in the cytosol. L-fuculose 1-phosphate aldolase (EC 4.1.2.17), encoded by C812_RS03585.
- L-Rhamnulose 1-phosphate ⇌ Dihydroxyacetone phosphate + L-Lactaldehyde in the cytosol. Rhamnulose-1-phosphate aldolase (EC 4.1.2.19), encoded by rhaD.
- H2O + L-Lactaldehyde + NAD+ → 2 H+ + L-Lactate + NADH in the cytosol. Lactaldehyde dehydrogenase (EC 1.2.1.22), no gene assigned.
- 2-Deoxy-D-ribose 1-phosphate ⇌ 2-Deoxy-D-ribose 5-phosphate in the cytosol. Phosphopentomutase 2 (deoxyribose) (EC 5.4.2.7), encoded by deoB.
- L-Fucose ⇌ L-fuculose in the cytosol. L-fucose isomerase (EC 5.3.1.3), encoded by C812_RS03580.
- ATP + L-fuculose → ADP + L-Fuculose 1-phosphate + H+ in the cytosol. L-fuculokinase (EC 2.7.1.51), no gene assigned.
- H2O + Sucrose 6-phosphate → D-Fructose + D-Glucose 6-phosphate in the cytosol. Beta-fructofuranosidase (EC 3.2.1.26), encoded by cobU.
- ATP + D-Fructose → ADP + D-Fructose 6-phosphate + H+ in the cytosol. Hexokinase (D-fructose:ATP) (EC 2.7.1.4), encoded by C812_RS03110 or C812_RS11800.
- D-Glucose ⇌ D-Fructose in the cytosol. Xylose isomerase (EC 5.3.1.5), encoded by xylA.
- D-Glucose 1-phosphate ⇌ D-Glucose 6-phosphate in the cytosol. Phosphoglucomutase (EC 5.4.2.5), encoded by glmM.
- D-Glucose 6-phosphate + UDPglucose → H+ + Alpha,alpha'-Trehalose 6-phosphate + UDP in the cytosol. Alpha,alpha-trehalose-phosphate synthase (UDP-forming) (EC 2.4.1.15), no gene assigned.
- H2O + Alpha,alpha'-Trehalose 6-phosphate → D-Glucose 6-phosphate + D-Glucose in the cytosol. Trehalose-6-phosphate hydrolase (EC 3.2.1.93), encoded by treC.
- ATP + D-Fructose 1-phosphate → ADP + D-Fructose 1,6-bisphosphate + H+ in the cytosol. Fructose-1-phosphate kinase (EC 2.7.1.56), encoded by pfkB.
- D-Galactarate → 5-Dehydro-4-deoxy-D-glucarate + H2O in the cytosol. Galactarate dehydratase (EC 4.2.1.42), no gene assigned.
- 5-Dehydro-4-deoxy-D-glucarate → 2-Hydroxy-3-oxopropanoate + Pyruvate in the cytosol. 5-dehydro-4-deoxyglucarate aldolase (EC 4.1.2.20), encoded by C812_RS14450.
- Hydroxypyruvate ⇌ 2-Hydroxy-3-oxopropanoate in the cytosol. Hydroxypyruvate isomerase (EC 5.3.1.22), no gene assigned.
- 2-Hydroxy-3-oxopropanoate + H+ + NADH ⇌ (R)-Glycerate + NAD+ in the cytosol. Tartronate semialdehyde reductase (EC 1.1.1.60), encoded by C812_RS12845.
- H2O + Melibiose → D-Galactose + D-Glucose in the cytosol. A-galactosidase (melibiose) (EC 3.2.1.22), encoded by C812_RS09880 or melA or C812_RS16165 or C812_RS20410 or WP_036625426.1.
- ATP + D-Galactose ⇌ ADP + Alpha-D-Galactose 1-phosphate + H+ in the cytosol. Galactokinase (EC 2.7.1.6), encoded by C812_RS03005.
- Galactitol 1-phosphate + NAD+ ⇌ H+ + NADH + D-Tagatose 6-phosphate in the cytosol. Galactitol-1-phosphate dehydrogenase (EC 1.1.1.251, 1.1.1.), no gene assigned.
- ATP + D-Tagatose 6-phosphate → ADP + H+ + D-Tagatose 1,6-biphosphate in the cytosol. Phosphofructokinase (EC 2.7.1.56), encoded by pfkA.
- Glycerol + NAD+ → Dihydroxyacetone + H+ + NADH in the cytosol. Glycerol dehydrogenase (EC 1.1.1.6), encoded by C812_RS14505.
- ATP + Glycerol → ADP + Glycerol 3-phosphate + H+ in the cytosol. Glycerol kinase (EC 2.7.1.30), encoded by glpK.
- D-Glucuronate ⇌ D-Fructuronate in the cytosol. Glucuronate isomerase (D-glucuronate) (EC 5.3.1.12), encoded by uxaC.
- D-Mannonate + NAD+ ⇌ D-Fructuronate + H+ + NADH in the cytosol. Mannonate oxidoreductase (EC 1.1.1.57), no gene assigned.
- D-Galacturonate ⇌ D-Tagaturonate in the cytosol. Glucuronate isomerase (D-galacturonate) (EC 5.3.1.12), encoded by uxaC.
- D-Altronate + NAD+ ⇌ H+ + NADH + D-Tagaturonate in the cytosol. Tagaturonate reductase (EC 1.1.1.58), encoded by C812_RS03195.
- H+ + Hydroxypyruvate + NADH → (R)-Glycerate + NAD+ in the cytosol. Hydroxypyruvate reductase (NADH) (EC 1.1.1.81), encoded by serA or C812_RS12630.
- H+ + Hydroxypyruvate + NADPH → (R)-Glycerate + NADP+ in the cytosol. Hydroxypyruvate reductase (NADPH) (EC 1.1.1.81), encoded by C812_RS12630.
- Myo-Inositol + NADP+ ⇌ H+ + NADPH + 2-Inosose in the cytosol. Ketoinositol reductase, encoded by C812_RS10545 or iolG.
- H2O + Lactose → D-Galactose + D-Glucose in the cytosol. B-galactosidase (EC 3.2.1.23), encoded by C812_RS00650 or C812_RS03215 or C812_RS12805 or C812_RS17450.
- H2O + Lactose → D-Galactose + D-Glucose in the periplasm. B-galactosidase (EC 3.2.1.23), encoded by C812_RS12805.
- 2-Methylcitrate → Cis-2-Methylaconitate + H2O in the cytosol. 2-methylcitrate dehydratase (EC 4.2.1.79), no gene assigned.
- Cis-2-Methylaconitate + H2O ⇌ Methylisocitrate in the cytosol. 2-methylisocitrate dehydratase (EC 4.2.1.99), encoded by acnA.
- H2O + Maltoheptaose → D-Glucose + Maltohexaose in the cytosol. Maltodextrin glucosidase (maltoheptaose) (EC 3.2.1.20), encoded by C812_RS16165 or C812_RS17505 or WP_036625426.1.
- H2O + Maltohexaose → D-Glucose + Maltopentaose in the cytosol. Maltodextrin glucosidase (maltohexaose) (EC 3.2.1.20), encoded by C812_RS16165 or C812_RS17505 or WP_036625426.1.
- H2O + Maltopentaose → D-Glucose + Maltotetraose in the cytosol. Maltodextrin glucosidase (maltopentaose) (EC 3.2.1.74), encoded by C812_RS16165 or C812_RS17505 or WP_036625426.1.
- H2O + Maltotetraose → D-Glucose + Maltotriose in the cytosol. Maltodextrin glucosidase (maltotetraose), encoded by C812_RS07625 or C812_RS16165 or C812_RS17505 or WP_036625426.1.
- H2O + Maltotriose → D-Glucose + Maltose in the cytosol. Maltodextrin glucosidase (maltotriose) (EC 3.2.1.20), encoded by C812_RS07625 or C812_RS16165 or C812_RS17505 or WP_036625426.1.
- D-Mannonate → 2-Dehydro-3-deoxy-D-gluconate + H2O in the cytosol. D-mannonate hydrolyase (EC 4.2.1.8), encoded by uxuA.
- 2-Oxobutanoate + CoA → Formate + Propanoyl-CoA in the cytosol. 2-Oxobutanoate formate lyase (EC 2.3.1.54), encoded by pflB and pflA.
- 2-Oxobutanoate + CoA + Ferredoxin (oxidized form 4:2) ⇌ CO2 + H+ + Propanoyl-CoA + Ferredoxin (reduced form 4:2) in the cytosol. Pyruvate synthase, no gene assigned.
- 4-Methyl-2-oxopentanoate + CoA + Ferredoxin (oxidized form 4:2) ⇌ CO2 + H+ + Isovaleryl-CoA + Ferredoxin (reduced form 4:2) in the cytosol. 4-methyl-2-oxopentaoate dehydrogenase (ferredoxin), no gene assigned.
- Phosphate + Propanoyl-CoA → CoA + Propanoyl phosphate in the cytosol. Phosphate acetyltransferase (EC 2.3.1.8), no gene assigned.
- ADP + Propanoyl phosphate ⇌ ATP + Propionate (n-C3:0) in the cytosol. Propionate kinase (EC 2.7.2.15), encoded by C812_RS06400.
- 2-Phosphoglycolate + H2O → Glycolate + Phosphate in the cytosol. Phosphoglycolate phosphatase (EC 3.1.3.18), encoded by C812_RS02990 or C812_RS03835 or ppaX.
- D-Mannose 1-phosphate ⇌ D-Mannose 6-phosphate in the cytosol. Phosphomannomutase (EC 5.4.2.8), encoded by C812_RS18410.
- H2O + D-Mannose 6-phosphate → D-Mannose + Phosphate in the cytosol. Mannose 6-phosphate phosphatase, encoded by C812_RS07395.
- ATP + D-Mannose → ADP + H+ + D-Mannose 6-phosphate in the cytosol. Hexokinase (D-mannose:ATP) (EC 2.7.1.7), no gene assigned.
- Alpha-D-Ribose 1-phosphate ⇌ Alpha-D-Ribose 5-phosphate in the cytosol. Phosphopentomutase (EC 5.4.2, 5.4.2.2, 5.4.2.7), encoded by deoB.
- ATP + D-Ribose → ADP + H+ + Alpha-D-Ribose 5-phosphate in the cytosol. Ribokinase (EC 2.7.1.15), encoded by rbsK.
- L-Rhamnose ⇌ L-Rhamnulose in the cytosol. L-rhamnose isomerase (EC 5.3.1.14), encoded by rhaA.
- ATP + L-Rhamnulose → ADP + H+ + L-Rhamnulose 1-phosphate in the cytosol. Rhamnulokinase (EC 2.7.1.5), encoded by C812_RS03590 or WP_084770584.1.
- H2O + Sucrose → D-Fructose + D-Glucose in the cytosol. Sucrose hydrolyzing enzyme (EC 3.2.1.48), encoded by cobU or C812_RS17505.
- UDPglucose ⇌ UDPgalactose in the cytosol. UDPglucose 4-epimerase (EC 5.1.3.2), encoded by C812_RS02185 or C812_RS02225 or galE or C812_RS16245.
- D-Xylose ⇌ D-Xylulose in the cytosol. Xylose isomerase (EC 5.3.1.5), encoded by xylA.
- ATP + D-Xylulose → ADP + H+ + D-Xylulose 5-phosphate in the cytosol. Xylulokinase (EC 2.7.1.17), encoded by xylB.

Genes: C812_RS12630, C812_RS19230, murQ, nagA, C812_RS03190, hprK, C812_RS03580, mutS, araA, C812_RS00915, C812_RS19745, WP_028540415.1, C812_RS10795, C812_RS11890, C812_RS12280, WP_016313632.1, C812_RS15995, C812_RS16415, C812_RS16425, C812_RS19110, C812_RS03495, C812_RS03905, C812_RS14450, rbsK, WP_016310810.1, C812_RS03585, cobU, pfkB, nagB, C812_RS03005, C812_RS09880, melA, C812_RS16165, C812_RS20410, WP_036625426.1, C812_RS14505, glpK, uxaC, C812_RS03110, C812_RS11800, serA, C812_RS10545, iolG, C812_RS00650, C812_RS03215, C812_RS12805, C812_RS17450, C812_RS02915, manA, acnA, C812_RS07625, C812_RS17505, C812_RS07395, uxuA, pflB, pflA, pfkA, C812_RS02990, C812_RS03835, ppaX, glmM, C812_RS18410, C812_RS06400, deoB, C812_RS03685, araD, rhaA, C812_RS03590, WP_084770584.1, rhaD, C812_RS03625, C812_RS03195, treC, C812_RS12845, C812_RS02185, C812_RS02225, galE, C812_RS16245, xylA, xylB

Subsystem: Alternate Carbon Metabolism